Model Exported from COBRA Toolbox (WalhoutLab/eFPA): Fatty acid elongation
Organism: an organism or community that the file does not name
30 reactions and 21 genes.

1. RM04737, EC 1.1.1.35, 1.1.1.211
   NADH + H+ + 3-Oxohexadecanoyl-CoA ⇌ NAD+ + (S)-3-Hydroxyhexadecanoyl-CoA  (mitochondrion)
   Genes: B0272.3 or F54C8.1 or ech-8 or ech-1.2 or ech-1.1

2. RM04738, EC 4.2.1.17
   (S)-3-Hydroxyhexadecanoyl-CoA ⇌ H2O + trans-Hexadec-2-enoyl-CoA  (mitochondrion)
   Genes: ech-6 or ech-7 or ech-1.2 or ech-1.1 or ech-3

3. RM01278, EC 1.3.1.38
   H+ + NADPH + trans-Hexadec-2-enoyl-CoA → NADP+ + Palmitoyl-CoA (n-C16:0CoA)  (mitochondrion)
   Genes: mecr-1 or Y48A6B.9

4. RM03991, EC 2.3.1.16
   CoA + 3-Oxohexadecanoyl-CoA ⇌ Tetradecanoyl-CoA (n-C14:0CoA) + Acetyl-CoA  (mitochondrion)
   Genes: B0303.3 or acaa-2

5. RM03858, EC 2.3.1.16
   CoA + 3-Oxotetradecanoyl-CoA ⇌ Dodecanoyl-CoA (n-C12:0CoA) + Acetyl-CoA  (mitochondrion)
   Genes: B0303.3 or acaa-2

6. RM04742, EC 2.3.1.16
   CoA + 3-Oxododecanoyl-CoA ⇌ Acetyl-CoA + Decanoyl-CoA (n-C10:0CoA)  (mitochondrion)
   Genes: B0303.3 or acaa-2

7. RM03778, EC 2.3.1.16
   CoA + 3-Oxodecanoyl-CoA ⇌ Octanoyl-CoA (n-C8:0CoA) + Acetyl-CoA  (mitochondrion)
   Genes: B0303.3 or acaa-2

8. RM04747, EC 2.3.1.16
   CoA + 3-Oxooctanoyl-CoA ⇌ Acetyl-CoA + Hexanoyl-CoA (n-C6:0CoA)  (mitochondrion)
   Genes: B0303.3 or acaa-2

9. RM01177, EC 2.3.1.16, 2.3.1.9
   CoA + 3-Oxohexanoyl-CoA ⇌ Acetyl-CoA + Butanoyl-CoA  (mitochondrion)
   Genes: B0303.3 or acaa-2 or T02G5.7 or kat-1

10. RM04739, EC 1.1.1.211, 1.1.1.35
   NADH + H+ + 3-Oxotetradecanoyl-CoA ⇌ NAD+ + (S)-3-Hydroxytetradecanoyl-CoA  (mitochondrion)
   Genes: B0272.3 or F54C8.1 or ech-8 or ech-9 or hacd-1 or ech-1.2 or ech-1.1

11. RM04740, EC 4.2.1.17
   (S)-3-Hydroxytetradecanoyl-CoA ⇌ H2O + trans-Tetradec-2-enoyl-CoA  (mitochondrion)
   Genes: ech-6 or ech-7 or ech-1.2 or ech-1.1 or ech-3

12. RM03989, EC 1.3.1.38
   H+ + NADPH + trans-Tetradec-2-enoyl-CoA → NADP+ + Tetradecanoyl-CoA (n-C14:0CoA)  (mitochondrion)
   Genes: mecr-1 or Y48A6B.9

13. RM04741, EC 1.1.1.211, 1.1.1.35
   NADH + H+ + 3-Oxododecanoyl-CoA ⇌ NAD+ + (S)-3-Hydroxydodecanoyl-CoA  (mitochondrion)
   Genes: B0272.3 or F54C8.1 or ech-8 or ech-9 or hacd-1 or ech-1.2 or ech-1.1

14. RM04170, EC 4.2.1.17
   (S)-3-Hydroxydodecanoyl-CoA ⇌ H2O + trans-Dodec-2-enoyl-CoA  (mitochondrion)
   Genes: ech-6 or ech-7 or ech-1.2 or ech-1.1 or ech-3

15. RM03856, EC 1.3.1.38
   H+ + NADPH + trans-Dodec-2-enoyl-CoA → NADP+ + Dodecanoyl-CoA (n-C12:0CoA)  (mitochondrion)
   Genes: mecr-1 or Y48A6B.9

16. RM04743, EC 1.1.1.211, 1.1.1.35
   NADH + H+ + 3-Oxodecanoyl-CoA ⇌ NAD+ + (S)-3-Hydroxydecanoyl-CoA  (mitochondrion)
   Genes: B0272.3 or F54C8.1 or ech-8 or ech-9 or hacd-1 or ech-1.2 or ech-1.1

17. RM04744, EC 4.2.1.17
   (S)-3-Hydroxydecanoyl-CoA ⇌ H2O + trans-Dec-2-enoyl-CoA  (mitochondrion)
   Genes: ech-6 or ech-7 or ech-1.2 or ech-1.1 or ech-3

18. RM04753, EC 1.3.1.38
   H+ + NADPH + trans-Dec-2-enoyl-CoA → NADP+ + Decanoyl-CoA (n-C10:0CoA)  (mitochondrion)
   Genes: mecr-1 or Y48A6B.9

19. RM04745, EC 1.1.1.211, 1.1.1.35
   NADH + H+ + 3-Oxooctanoyl-CoA ⇌ NAD+ + (S)-3-Hydroxyoctanoyl-CoA  (mitochondrion)
   Genes: B0272.3 or F54C8.1 or ech-8 or ech-9 or hacd-1 or ech-1.2 or ech-1.1

20. RM04746, EC 4.2.1.17
   (S)-3-Hydroxyoctanoyl-CoA ⇌ H2O + trans-Oct-2-enoyl-CoA  (mitochondrion)
   Genes: ech-6 or ech-7 or ech-1.2 or ech-1.1 or ech-3

21. RM03776, EC 1.3.1.38
   H+ + NADPH + trans-Oct-2-enoyl-CoA → NADP+ + Octanoyl-CoA (n-C8:0CoA)  (mitochondrion)
   Genes: mecr-1 or Y48A6B.9

22. RM04748, EC 1.1.1.211, 1.1.1.35
   NADH + H+ + 3-Oxohexanoyl-CoA ⇌ NAD+ + (S)-3-Hydroxyhexanoyl-CoA  (mitochondrion)
   Genes: B0272.3 or F54C8.1 or ech-8 or ech-9 or hacd-1 or ech-1.2 or ech-1.1

23. RM04749, EC 4.2.1.17
   (S)-3-Hydroxyhexanoyl-CoA ⇌ H2O + trans-Hex-2-enoyl-CoA  (mitochondrion)
   Genes: ech-6 or ech-7 or ech-1.2 or ech-1.1 or ech-3

24. RM06985, EC 1.3.1.38
   H+ + NADPH + trans-Hex-2-enoyl-CoA → NADP+ + Hexanoyl-CoA (n-C6:0CoA)  (mitochondrion)
   Genes: mecr-1 or Y48A6B.9

25. RC07758, EC 2.3.1.199
   H+ + Malonyl-CoA + Palmitoyl-CoA (n-C16:0CoA) → CO2 + CoA + 3-Oxooctadecanoyl-CoA  (cytoplasm)
   Genes: elo-1

26. RC07759, EC 1.1.1.330
   H+ + NADPH + 3-Oxooctadecanoyl-CoA ⇌ NADP+ + (S)-3-Hydroxyoctadecanoyl-CoA  (cytoplasm)
   Genes: let-767

27. RC07760, EC 4.2.1.134
   (S)-3-Hydroxyoctadecanoyl-CoA ⇌ H2O + trans-Octadec-2-enoyl-CoA  (cytoplasm)
   Genes: hpo-8

28. RC07761, EC 1.3.1.93
   H+ + NADPH + trans-Octadec-2-enoyl-CoA → NADP+ + Stearoyl-CoA (n-C18:0CoA)  (cytoplasm)
   Genes: art-1

29. RCC0124, EC 2.3.1.199, 1.1.1.330, 4.2.1.134, 1.3.1.93
   9 H+ + 6 NADPH + 3 Malonyl-CoA + Stearoyl-CoA (n-C18:0CoA) → 3 H2O + 3 CO2 + 3 CoA + 6 NADP+ + lignocericyl coenzyme A  (cytoplasm)
   Genes: elo-1 and let-767 and hpo-8 and art-1

30. RC01274, EC 3.1.2.22
   H2O + Palmitoyl-CoA (n-C16:0CoA) → H+ + CoA + Hexadecanoate (n-C16:0)  (cytoplasm)
   Genes: ppt-1

Genes: ech-6, ech-7, ech-1.2, ech-1.1, ech-3, B0272.3, F54C8.1, ech-8, B0303.3, acaa-2, ech-9, hacd-1, T02G5.7, kat-1, mecr-1, Y48A6B.9, elo-1, let-767, hpo-8, art-1, ppt-1